Amino sugar and nucleotide sugar metabolism in Limosilactobacillus coleohominis
Subsystem of Lactobacillus coleohominis 101-4-CHN (Tjmoutinho/Lactobacillus), a genome-scale metabolic model of Limosilactobacillus coleohominis. It holds 15 reactions and 14 genes.
The model file names no subsystems; reactions are grouped by the subsystem or pathway that their identifiers have in BiGG, VMH, KEGG or MetaCyc, so a group may be only a fragment of its pathway.

reaction | equation | compartment | EC | gene rule | PMID
N-Acetylneuraminate pyruvate-lyase (N-acetyl-D-mannosamine-forming) | Neu5Ac <-> Pyruvate + N-Acetyl-D-mannosamine | cytosol | 2.7.1.59, 4.1.3.3, 4.2.1.66 | 575594_._3_._peg_._769 or 575594_._3_._peg_._769 | -
ATP:N-acyl-D-mannosamine 6-phosphotransferase | ATP + N-Acetyl-D-mannosamine <-> ADP + H+ + N-Acetylmannosamine 6-phosphate | cytosol | 2.7.1.60 | 575594_._3_._peg_._768 | -
N-Acetyl-D-glucosamine 6-phosphate 2-epimerase | N-Acetyl-D-glucosamine 6-phosphate <-> N-Acetylmannosamine 6-phosphate | cytosol | 5.1.3.9 | 575594_._3_._peg_._770 | -
CDP-3,6-dideoxy-D-glucose 2-epimerase | CDPparatose <-> CDPtyvelose | cytosol | 5.1.3.10 | 575594_._3_._peg_._934 | -
N-Acetyl-D-glucosamine-6-phosphate amidohydrolase | H2O + N-Acetyl-D-glucosamine 6-phosphate <-> Acetate + D-Glucosamine phosphate | cytosol | 3.5.1.25 | 575594_._3_._peg_._773 | -
D-glucosamine-6-phosphate aminohydrolase (ketol isomerizing) | H2O + D-Glucosamine phosphate -> NH3 + D-fructose-6-phosphate | cytosol | 3.5.99.6 | 575594_._3_._peg_._772 | -
D-Glucosamine 1-phosphate 1,6-phosphomutase | D-Glucosamine1-phosphate <-> D-Glucosamine phosphate | cytosol | 5.4.2.10 | 575594_._3_._peg_._1119 or 575594_._3_._peg_._1165 | -
UDP-N-acetylmuramate:NADP+ oxidoreductase | NADP + UDP-MurNAc <-> NADPH + H+ + UDP-N-acetylglucosamine enolpyruvate | cytosol | 1.1.1.158, 1.3.1.98 | 575594_._3_._peg_._1123 | -
Phosphoenolpyruvate:UDP-N-acetyl-D-glucosamine 1-carboxyvinyl-transferase | UDP-N-acetylglucosamine + Phosphoenolpyruvate <-> Phosphate + UDP-N-acetylglucosamine enolpyruvate | cytosol | 2.5.1.7 | 575594_._3_._peg_._1070 or 575594_._3_._peg_._1458 | -
Acetyl-CoA:D-glucosamine-1-phosphate N-acetyltransferase | Acetyl-CoA + D-Glucosamine1-phosphate -> CoA + H+ + N-Acetyl-D-glucosamine1-phosphate | cytosol | 2.3.1.157 | 575594_._3_._peg_._1451 and 575594_._3_._peg_._1451 | -
UTP:N-acetyl-alpha-D-glucosamine-1-phosphate uridylyltransferase | UTP + N-Acetyl-D-glucosamine1-phosphate <-> PPi + UDP-N-acetylglucosamine | cytosol | 2.7.7.23 | 575594_._3_._peg_._1451 and 575594_._3_._peg_._1451 | -
UDP-N-acetyl-D-glucosamine 2-epimerase | H2O + UDP-N-acetylglucosamine -> UDP + N-Acetyl-D-mannosamine | cytosol | 3.2.1.183, 5.1.3.14 | 575594_._3_._peg_._934 | -
UDP-N-acetyl-D-glucosamine 4-epimerase | UDP-N-acetylglucosamine <-> UDP-N-acetyl-D-galactosamine | cytosol | 5.1.3.2, 5.1.3.7 | 575594_._3_._peg_._1193 | -
UDP-N-acetyl-D-glucosamine 2-epimerase | UDP-N-acetylglucosamine <-> UDP-N-acetyl-D-mannosamine | cytosol | 5.1.3.14 | 575594_._3_._peg_._934 | -
ATP:D-galacturonate 1-phosphotransferase | ATP + D-Galacturonate <-> ADP + H+ + D-Galacturonate 1-phosphate | cytosol | 2.7.1.44 | 575594_._3_._peg_._547 | -